Tryptophan metabolism in Escherichia coli P0304777 10
Subsystem of AGORA2 Escherichia coli P0304777 10, a genome-scale metabolic model of Escherichia coli P0304777 10, version 2.01. It holds 11 reactions and 13 genes.

1. Acetyl Coenzyme A C-Acetyltransferase, EC 2.3.1.9
   2 Acetyl-CoA ⇌ Acetoacetyl-CoA + CoA  (cytosol)
   Genes: (ECP030477710_RS22860 or ECP030477710_RS14075 or ECP030477710_RS14645) or (ECP030477710_RS17455 or ECP030477710_RS22860 or ECP030477710_RS14645 or ECP030477710_RS14075)

2. anthranilate synthase, EC 4.1.3.27
   chorismate + L-glutamine → anthranilate + L-glutamate + H+ + Pyruvate  (cytosol)
   Genes: 1116171.3.1754_1.peg

3. anthranilate phosphoribosyltransferase, EC 2.4.2.18
   anthranilate + 5-Phospho-alpha-D-ribose 1-diphosphate → Diphosphate + N-(5-Phospho-D-ribosyl)anthranilate  (cytosol)
   Genes: 1116171.3.1753_5.peg

4. phosphoribosylanthranilate isomerase, EC 5.3.1.24
   N-(5-Phospho-D-ribosyl)anthranilate ⇌ 1-(2-Carboxyphenylamino)-1-deoxy-D-ribulose 5-phosphate  (cytosol)
   Genes: 1116171.3.1752_9_6.peg

5. indole-3-glycerol-phosphate synthase, EC 4.1.1.48
   1-(2-Carboxyphenylamino)-1-deoxy-D-ribulose 5-phosphate + H+ → C-(3-Indolyl)-glycerol 3-phosphate + CO2 + H2O  (cytosol)
   Genes: 1116171.3.1752_9_6.peg

6. tryptophan synthase (indoleglycerol phosphate), EC 4.2.1.20
   C-(3-Indolyl)-glycerol 3-phosphate + L-serine → Glyceraldehyde 3-phosphate + H2O + L-tryptophan  (cytosol)
   Genes: 1116171.3.1750_10.peg or 1116171.3.1751_11.peg

7. (1S,2R)-1-C-(indol-3-yl)glycerol 3-phosphate, EC 4.2.1.20
   C-(3-Indolyl)-glycerol 3-phosphate ⇌ Glyceraldehyde 3-phosphate + Indole  (cytosol)
   Genes: ECP030477710_RS08875 and ECP030477710_RS08870

8. tryptophan synthase (indole), EC 4.2.1.122, 4.2.1.20
   Indole + L-serine → H2O + L-tryptophan  (cytosol)
   Genes: ECP030477710_RS08875 and ECP030477710_RS08870

9. Tryptophan 2-monooxygenase, EC 1.13.12.3
   O2 + L-tryptophan → CO2 + H2O + Indole-3-acetamide  (cytosol)

10. Tryptophanase (L-tryptophan) irreversible
   H2O + L-tryptophan → Indole + Ammonium + Pyruvate  (cytosol)

11. anthranilate synthase 2, EC 4.1.3.27
   chorismate + Ammonium → anthranilate + H2O + H+ + Pyruvate  (cytosol)
   Genes: ECP030477710_RS08890 and ECP030477710_RS08885